Valine, leucine, and isoleucine metabolism in Escherichia coli str. K-12 substr. MG1655
Subsystem of m9-EX_glc__D_e:10.0-deletion_CraContext_Model (extrevaro/e-merlin), a genome-scale metabolic model of Escherichia coli str. K-12 substr. MG1655. It holds 15 reactions and 14 genes.
The model file names no subsystems; reactions are grouped by the subsystem or pathway that their identifiers have in BiGG, VMH, KEGG or MetaCyc, so a group may be only a fragment of its pathway.

1. Acetolactate synthase (ACLS), EC 2.2.1.6
   H+ + 2 Pyruvate => (S)-2-Acetolactate + CO2  (cytosol)
   Genes: (ilvI and ilvH) or (ilvN and ilvB)

2. Ketol-acid reductoisomerase (2,3-dihydroxy-3-methylbutanoate) (KARA1), EC 1.1.1.383, 1.1.1.86
   (R)-2,3-Dihydroxy-3-methylbutanoate + NADP+ <=> (S)-2-Acetolactate + H+ + NADPH  (cytosol)
   Genes: ilvC

3. Dihydroxy-acid dehydratase (2,3-dihydroxy-3-methylbutanoate) (DHAD1), EC 4.2.1.9
   (R)-2,3-Dihydroxy-3-methylbutanoate => 3-Methyl-2-oxobutanoate + H2O  (cytosol)
   Genes: ilvD

4. 2-isopropylmalate synthase (IPPS), EC 2.3.3.13
   Acetyl-CoA + 3-Methyl-2-oxobutanoate + H2O => 3-Carboxy-3-hydroxy-4-methylpentanoate + CoA + H+  (cytosol)
   Genes: leuA

5. 2-isopropylmalate hydratase (IPPMIb), EC 4.2.1.33
   2-Isopropylmaleate + H2O <=> 3-Carboxy-3-hydroxy-4-methylpentanoate  (cytosol)
   Genes: leuD and leuC

6. Valine transaminase (VALTA), EC 2.6.1.42, 2.6.1.6
   2-Oxoglutarate + L-Valine <=> 3-Methyl-2-oxobutanoate + L-Glutamate  (cytosol)
   Genes: ilvE

7. Isoleucine transaminase (ILETA), EC 2.6.1.42
   2-Oxoglutarate + L-Isoleucine <=> (S)-3-Methyl-2-oxopentanoate + L-Glutamate  (cytosol)
   Genes: ilvE

8. Leucine transaminase (irreversible) (LEUTAi), EC 2.6.1.42, 2.6.1.6, 2.6.1.67
   4-Methyl-2-oxopentanoate + L-Glutamate => 2-Oxoglutarate + L-Leucine  (cytosol)
   Genes: ilvE or tyrB

9. 3-isopropylmalate dehydrogenase (IPMD), EC 1.1.1.85
   3-Carboxy-2-hydroxy-4-methylpentanoate + NAD+ => 3-Carboxy-4-methyl-2-oxopentanoate + H+ + NADH  (cytosol)
   Genes: leuB

10. 2-Oxo-4-methyl-3-carboxypentanoate decarboxylation (OMCDC), EC 1.1.1.85
   3-Carboxy-4-methyl-2-oxopentanoate + H+ => 4-Methyl-2-oxopentanoate + CO2  (cytosol)
   Genes: none (spontaneous)

11. 3-isopropylmalate dehydratase (IPPMIa), EC 4.2.1.33
   3-Carboxy-2-hydroxy-4-methylpentanoate <=> 2-Isopropylmaleate + H2O  (cytosol)
   Genes: leuD and leuC

12. L-threonine deaminase (THRD_L), EC 4.3.1.19
   L-Threonine => 2-Oxobutanoate + Ammonium  (cytosol)
   Genes: tdcB or ilvA

13. 2-aceto-2-hydroxybutanoate synthase (ACHBS), EC 2.2.1.6
   2-Oxobutanoate + H+ + Pyruvate => (S)-2-Aceto-2-hydroxybutanoate + CO2  (cytosol)
   Genes: (ilvI and ilvH) or (ilvN and ilvB)

14. Ketol-acid reductoisomerase (2-Acetolactate) (KARA2), EC 1.1.1.86
   (S)-2-Aceto-2-hydroxybutanoate + H+ + NADPH <=> (R)-2,3-Dihydroxy-3-methylpentanoate + NADP+  (cytosol)
   Genes: ilvC

15. Dihydroxy-acid dehydratase (2,3-dihydroxy-3-methylpentanoate) (DHAD2), EC 4.2.1.9
   (R)-2,3-Dihydroxy-3-methylpentanoate => (S)-3-Methyl-2-oxopentanoate + H2O  (cytosol)
   Genes: ilvD

Genes: ilvI, ilvH, ilvN, ilvB, ilvD, leuB, leuD, leuC, leuA, ilvC, ilvE, tyrB, tdcB, ilvA